3-hydroxypropanoate/4-hydroxybutanate cycle in an organism or community that the file does not name
Subsystem of bin.2 (chinnyy/Gapseq_sponge_MAGs), a genome-scale metabolic model of an organism or community that the file does not name. It holds 4 reactions and 2 genes.
The model file names no subsystems; reactions are grouped by the subsystem or pathway that their identifiers have in BiGG, VMH, KEGG or MetaCyc, so a group may be only a fragment of its pathway.

reaction | equation | compartment | EC | gene rule | PMID
Propanoyl-CoA:carbon-dioxide ligase (ADP-forming) | ATP + Propionyl-CoA + H2CO3 → H+ + Phosphate + ADP + D-methylmalonyl-CoA | cytosol | 6.4.1.3 | contig_16_1312653_1314062 | -
Acetyl-CoA carbon-dioxide ligase | Acetyl-CoA + carboxybiotin → BIOT + Malonyl-CoA | cytosol | 2.1.3.15 | contig_16_1312626_1314062 | -
Acetyl-CoA:carbon-dioxide ligase (ADP-forming) | Acetyl-CoA + Carboxybiotin-carboxyl-carrier protein → Malonyl-CoA + Holo-[carboxylase] | cytosol | 2.1.3.15 | contig_16_1312626_1314062 | -
butanoyl-CoA:carbon-dioxide ligase (ADP-forming) | 4 H+ + ATP + Butyryl-CoA + H2CO3 → Phosphate + ADP + Ethylmalonyl-CoA | cytosol | 6.4.1.3 | contig_16_1312653_1314062 | -

Genes: contig_16_1312653_1314062, contig_16_1312626_1314062